One subsystem of AGORA2 Actinobacillus pleuropneumoniae serovar 1 str 4074, a genome-scale metabolic model of Actinobacillus pleuropneumoniae serovar 1 str 4074, version 2.01: 302 reactions (part 2 of 2).

149. Hypoxanthine diffusion extracellular to periplasm
   Hypoxanthine [extracellular space] <-> Hypoxanthine [periplasm]

150. Hypoxanthine Transport, periplasmatic
   Hypoxanthine [periplasm] <-> Hypoxanthine [cytosol]

151. proton diffusion extracellular to periplasm
   proton [extracellular space] <-> proton [periplasm]

152. L-isoleucine diffusion extracellular to periplasm
   L-isoleucine [extracellular space] <-> L-isoleucine [periplasm]

153. L-isoleucine reversible transport via proton symport, periplasmatic
   proton [periplasm] + L-isoleucine [periplasm] <-> proton [cytosol] + L-isoleucine [cytosol]

154. Transport of L-Isoleucine  via Sodium Symport, periplasmatic
   L-isoleucine [periplasm] + Sodium [periplasm] -> L-isoleucine [cytosol] + Sodium [cytosol]

155. Inosine diffusion extracellular to periplasm
   Inosine [extracellular space] <-> Inosine [periplasm]

156. inosine transport in via proton symport, irreversible, periplasmatic
   proton [periplasm] + Inosine [periplasm] -> proton [cytosol] + Inosine [cytosol]

157. potassium diffusion extracellular to periplasm
   potassium [extracellular space] <-> potassium [periplasm]

158. potassium transport via uniport reversible (facilitated diffusion), periplasmatic
   potassium [periplasm] <-> potassium [cytosol]

159. potassium proton antiporter irreversible, periplasmatic
   proton [periplasm] + potassium [cytosol] -> proton [cytosol] + potassium [periplasm]

160. Lactulose diffusion extracellular to periplasm
   Lactulose [extracellular space] <-> Lactulose [periplasm]

161. Lactulose transport via proton symport, periplasmatic
   proton [periplasm] + Lactulose [periplasm] <-> proton [cytosol] + Lactulose [cytosol]

162. D-lactate diffusion extracellular to periplasm
   D-lactate [extracellular space] <-> D-lactate [periplasm]

163. D-Lactate Transport via Proton Symport, periplasmatic
   proton [periplasm] + D-lactate [periplasm] <-> proton [cytosol] + D-lactate [cytosol]

164. L-lactate diffusion extracellular to periplasm
   L-lactate [extracellular space] <-> L-lactate [periplasm]

165. L-Lactate Reversible Transport via Proton Symport, periplasmatic
   proton [periplasm] + L-lactate [periplasm] <-> proton [cytosol] + L-lactate [cytosol]

166. L-leucine diffusion extracellular to periplasm
   L-leucine [extracellular space] <-> L-leucine [periplasm]

167. L-leucine reversible transport via proton symport, periplasmatic
   proton [periplasm] + L-leucine [periplasm] <-> proton [cytosol] + L-leucine [cytosol]

168. Transport of L-Leucine via Sodium Symport, periplasmatic
   L-leucine [periplasm] + Sodium [periplasm] -> L-leucine [cytosol] + Sodium [cytosol]

169. L-lysine diffusion extracellular to periplasm
   L-lysine [extracellular space] <-> L-lysine [periplasm]

170. L-lysine transport out via proton antiport reversible, periplasmatic
   proton [periplasm] + L-lysine [cytosol] <-> proton [cytosol] + L-lysine [periplasm]

171. Glycodeoxycholic Acid diffusion extracellular to periplasm
   Glycodeoxycholic Acid [extracellular space] <-> Glycodeoxycholic Acid [periplasm]

172. Maltohexaose diffusion extracellular to periplasm
   Maltohexaose [extracellular space] <-> Maltohexaose [periplasm]

173. maltohexaose transport via ABC system, periplasmatic
   ATP [cytosol] + Water [cytosol] + Maltohexaose [periplasm] -> ADP [cytosol] + proton [cytosol] + Maltohexaose [cytosol] + hydrogenphosphate [cytosol]

174. maltotriose diffusion extracellular to periplasm
   maltotriose [extracellular space] <-> maltotriose [periplasm]

175. Maltotriose transport via ABC system, periplasmatic, EC 3.6.3
   ATP [cytosol] + Water [cytosol] + maltotriose [periplasm] -> ADP [cytosol] + proton [cytosol] + maltotriose [cytosol] + hydrogenphosphate [cytosol]

176. Maltose diffusion extracellular to periplasm
   Maltose [extracellular space] <-> Maltose [periplasm]

177. maltose transport via ABC system, periplasmatic, EC 3.6.3.19
   ATP [cytosol] + Water [cytosol] + Maltose [periplasm] -> ADP [cytosol] + proton [cytosol] + Maltose [cytosol] + hydrogenphosphate [cytosol]

178. maltose transport via PEP:Pyr PTS, periplasmatic
   Maltose [periplasm] + Phosphoenolpyruvate [cytosol] -> Maltose 6-phosphate [cytosol] + Pyruvate [cytosol]

179. (S)-malate(2-) diffusion extracellular to periplasm
   L-malate [extracellular space] <-> L-malate [periplasm]

180. na1[c]/malate symporter, periplasmatic
   L-malate [periplasm] + Sodium [periplasm] <-> L-malate [cytosol] + Sodium [cytosol]

181. L-malate reversible transport via proton symport, periplasmatic
   proton [periplasm] + L-malate [periplasm] <-> proton [cytosol] + L-malate [cytosol]

182. D-Mannose diffusion extracellular to periplasm
   D-Mannose [extracellular space] <-> D-Mannose [periplasm]

183. mannose transport via ABC transporter, periplasmatic
   ATP [cytosol] + Water [cytosol] + D-Mannose [periplasm] -> ADP [cytosol] + proton [cytosol] + D-Mannose [cytosol] + hydrogenphosphate [cytosol]

184. D-mannose transport via PEP:Pyr PTS, periplasmatic
   D-Mannose [periplasm] + Phosphoenolpyruvate [cytosol] -> D-Mannose 6-phosphate [cytosol] + Pyruvate [cytosol]

185. methanol diffusion extracellular to periplasm
   methanol [extracellular space] <-> methanol [periplasm]

186. Methanol Diffusion, periplasmatic
   methanol [periplasm] <-> methanol [cytosol]

187. L-methionyl-L-alanine diffusion extracellular to periplasm
   L-methionyl-L-alanine [extracellular space] <-> L-methionyl-L-alanine [periplasm]

188. L-methionyl-L-alanine transport via ABC system, periplasmatic
   ATP [cytosol] + Water [cytosol] + L-methionyl-L-alanine [periplasm] -> ADP [cytosol] + proton [cytosol] + L-methionyl-L-alanine [cytosol] + hydrogenphosphate [cytosol]

189. L-methionine-R-sulfoxide diffusion extracellular to periplasm
   L-methionine-R-sulfoxide [extracellular space] <-> L-methionine-R-sulfoxide [periplasm]

190. L-methionine R-oxide transport via ABC system, periplasmatic
   ATP [cytosol] + Water [cytosol] + L-methionine-R-sulfoxide [periplasm] -> ADP [cytosol] + proton [cytosol] + L-methionine-R-sulfoxide [cytosol] + hydrogenphosphate [cytosol]

191. L-Methionine Sulfoxide diffusion extracellular to periplasm
   L-Methionine Sulfoxide [extracellular space] <-> L-Methionine Sulfoxide [periplasm]

192. L-methionine S-oxide transport via ABC system, periplasmatic
   ATP [cytosol] + Water [cytosol] + L-Methionine Sulfoxide [periplasm] -> ADP [cytosol] + proton [cytosol] + L-Methionine Sulfoxide [cytosol] + hydrogenphosphate [cytosol]

193. D-Methionine diffusion extracellular to periplasm
   D-Methionine [extracellular space] <-> D-Methionine [periplasm]

194. D-methionine transport via ABC system, periplasmatic
   ATP [cytosol] + Water [cytosol] + D-Methionine [periplasm] -> ADP [cytosol] + proton [cytosol] + D-Methionine [cytosol] + hydrogenphosphate [cytosol]

195. L-methionine diffusion extracellular to periplasm
   L-methionine [extracellular space] <-> L-methionine [periplasm]

196. L-methionine transport via ABC system, periplasmatic
   ATP [cytosol] + Water [cytosol] + L-methionine [periplasm] -> ADP [cytosol] + proton [cytosol] + L-methionine [cytosol] + hydrogenphosphate [cytosol]

197. magnesium diffusion extracellular to periplasm
   magnesium [extracellular space] <-> magnesium [periplasm]

198. magnesium transport via ABC system, periplasmatic
   ATP [cytosol] + Water [cytosol] + magnesium [periplasm] -> ADP [cytosol] + proton [cytosol] + magnesium [cytosol] + hydrogenphosphate [cytosol]

199. magnesium transport in/out via permease (no H+), periplasmatic
   magnesium [cytosol] <-> magnesium [periplasm]

200. Menaquinone Secretion/ Uptake (Menaquinone 8), periplasmatic
   Menaquinone 8 [cytosol] <-> Menaquinone 8 [periplasm]

201. Menaquinone 8 diffusion extracellular to periplasm
   Menaquinone 8 [extracellular space] <-> Menaquinone 8 [periplasm]

202. Mn2+ diffusion extracellular to periplasm
   Mn2+ [extracellular space] <-> Mn2+ [periplasm]

203. manganese transport via ABC system, periplasmatic
   ATP [cytosol] + Water [cytosol] + Mn2+ [periplasm] -> ADP [cytosol] + proton [cytosol] + Mn2+ [cytosol] + hydrogenphosphate [cytosol]

204. D-Mannitol diffusion extracellular to periplasm
   D-Mannitol [extracellular space] <-> D-Mannitol [periplasm]

205. mannitol transport via PEP:Pyr PTS, periplasmatic
   D-Mannitol [periplasm] + Phosphoenolpyruvate [cytosol] -> D-Mannitol 1-phosphate [cytosol] + Pyruvate [cytosol]

206. Sodium diffusion extracellular to periplasm
   Sodium [extracellular space] <-> Sodium [periplasm]

207. Nicotinate diffusion extracellular to periplasm
   Nicotinate [extracellular space] <-> Nicotinate [periplasm]

208. sodium transport out via proton antiport, periplasmatic
   proton [periplasm] + Sodium [cytosol] -> proton [cytosol] + Sodium [periplasm]

209. Nicotinamide diffusion extracellular to periplasm
   Nicotinamide [extracellular space] <-> Nicotinamide [periplasm]

210. Nicotinamide transport via ABC system, periplasmatic
   ATP [cytosol] + Water [cytosol] + Nicotinamide [periplasm] -> ADP [cytosol] + proton [cytosol] + Nicotinamide [cytosol] + hydrogenphosphate [cytosol]

211. Nitrosochloramphenicol diffusion extracellular to periplasm
   Nitrosochloramphenicol [extracellular space] <-> Nitrosochloramphenicol [periplasm]

212. Nitrosochloramphenicol transport, reversible, hypothetical reaction, periplasmatic
   Nitrosochloramphenicol [periplasm] <-> Nitrosochloramphenicol [cytosol]

213. Transport of Ammonium ion, periplasmatic
   Ammonium [periplasm] <-> Ammonium [cytosol]

214. Ammonium diffusion extracellular to periplasm
   Ammonium [extracellular space] <-> Ammonium [periplasm]

215. NMN diffusion extracellular to periplasm
   NMN [extracellular space] <-> NMN [periplasm]

216. NMN permease, periplasmatic
   NMN [periplasm] -> NMN [cytosol]

217. Nitrite diffusion extracellular to periplasm
   Nitrite [extracellular space] <-> Nitrite [periplasm]

218. Nitrate diffusion extracellular to periplasm
   Nitrate [extracellular space] <-> Nitrate [periplasm]

219. Nitrazepam, Benzalin, Neozepam diffusion extracellular to periplasm
   Nitrazepam, Benzalin, Neozepam [extracellular space] <-> Nitrazepam, Benzalin, Neozepam [periplasm]

220. Nitrazepam transport, reversible, hypothetical reaction, periplasmatic
   Nitrazepam, Benzalin, Neozepam [periplasm] <-> Nitrazepam, Benzalin, Neozepam [cytosol]

221. O2 transport in via diffusion, periplasmatic
   O2 [periplasm] -> O2 [cytosol]

222. O2 diffusion extracellular to periplasm
   O2 [extracellular space] <-> O2 [periplasm]

223. octadecanoate (n-C18:0) diffusion extracellular to periplasm
   octadecanoate (n-C18:0) [extracellular space] <-> octadecanoate (n-C18:0) [periplasm]

224. Octadecanoate transport via proton symport, periplasmatic
   proton [periplasm] + octadecanoate (n-C18:0) [periplasm] -> proton [cytosol] + octadecanoate (n-C18:0) [cytosol]

225. Lead diffusion extracellular to periplasm
   Lead [extracellular space] <-> Lead [periplasm]

226. Lead (Pb+2) ABC transporter, periplasmatic
   ATP [cytosol] + Water [cytosol] + Lead [cytosol] -> ADP [cytosol] + proton [cytosol] + Lead [periplasm] + hydrogenphosphate [cytosol]

227. p-Cresol diffusion extracellular to periplasm
   p-Cresol [extracellular space] <-> p-Cresol [periplasm]

228. p-cresol transport via proton symport, periplasmatic
   proton [periplasm] + p-Cresol [periplasm] <-> proton [cytosol] + p-Cresol [cytosol]

229. Protoheme diffusion extracellular to periplasm
   Protoheme [extracellular space] <-> Protoheme [periplasm]

230. Heme transport via ABC system, periplasmatic
   ATP [cytosol] + Water [cytosol] + Protoheme [periplasm] -> ADP [cytosol] + proton [cytosol] + Protoheme [cytosol] + hydrogenphosphate [cytosol]

231. L-phenylalanine diffusion extracellular to periplasm
   L-phenylalanine [extracellular space] <-> L-phenylalanine [periplasm]

232. L-phenylalanine reversible transport via proton symport, periplasmatic
   proton [periplasm] + L-phenylalanine [periplasm] <-> proton [cytosol] + L-phenylalanine [cytosol]

233. Pimelate diffusion extracellular to periplasm
   Pimelate [extracellular space] <-> Pimelate [periplasm]

234. pimelate transport via diffusion, reversible, periplasmatic
   Pimelate [periplasm] <-> Pimelate [cytosol]

235. phosphate transport via ABC system, periplasmatic
   ATP [cytosol] + Water [cytosol] + hydrogenphosphate [periplasm] -> ADP [cytosol] + proton [cytosol] + 2 hydrogenphosphate [cytosol]

236. Transport of Orthophosphate, periplasmatic
   proton [periplasm] + hydrogenphosphate [periplasm] <-> proton [cytosol] + hydrogenphosphate [cytosol]

237. hydrogenphosphate diffusion extracellular to periplasm
   hydrogenphosphate [extracellular space] <-> hydrogenphosphate [periplasm]

238. (R)-Pantothenate diffusion extracellular to periplasm
   (R)-Pantothenate [extracellular space] <-> (R)-Pantothenate [periplasm]

239. Pantothenate sodium symporter, periplasmatic
   Sodium [periplasm] + (R)-Pantothenate [periplasm] -> Sodium [cytosol] + (R)-Pantothenate [cytosol]

240. Diphosphate exporter, periplasmatic
   Diphosphate [cytosol] -> Diphosphate [periplasm]

241. Diphosphate diffusion extracellular to periplasm
   Diphosphate [extracellular space] <-> Diphosphate [periplasm]

242. Phenylpropanoate diffusion extracellular to periplasm
   Phenylpropanoate [extracellular space] <-> Phenylpropanoate [periplasm]

243. 3-phenylpropionate transport via proton symport, reversible, periplasmatic
   proton [periplasm] + Phenylpropanoate [periplasm] <-> proton [cytosol] + Phenylpropanoate [cytosol]

244. L-proline diffusion extracellular to periplasm
   L-proline [extracellular space] <-> L-proline [periplasm]

245. proline transporter, periplasmatic
   Sodium [periplasm] + L-proline [periplasm] <-> Sodium [cytosol] + L-proline [cytosol]

246. Putrescine diffusion extracellular to periplasm
   Putrescine [extracellular space] <-> Putrescine [periplasm]

247. Putrescine-ABC transport, periplasmatic, EC 3.6.3.31
   ATP [cytosol] + Water [cytosol] + Putrescine [periplasm] -> ADP [cytosol] + proton [cytosol] + hydrogenphosphate [cytosol] + Putrescine [cytosol]

248. D-ribose diffusion extracellular to periplasm
   D-ribose [extracellular space] <-> D-ribose [periplasm]

249. D-ribose transport via ABC system, periplasmatic, EC 3.6.3.17
   ATP [cytosol] + Water [cytosol] + D-ribose [periplasm] -> ADP [cytosol] + proton [cytosol] + hydrogenphosphate [cytosol] + D-ribose [cytosol]

250. D-ribose transport out via ABC system, periplasmatic
   ATP [cytosol] + Water [cytosol] + D-ribose [cytosol] -> ADP [cytosol] + proton [cytosol] + hydrogenphosphate [cytosol] + D-ribose [periplasm]

251. Salicin diffusion extracellular to periplasm
   Salicin [extracellular space] <-> Salicin [periplasm]

252. salicin transport via PEP:Pyr PTS, periplasmatic
   Phosphoenolpyruvate [cytosol] + Salicin [periplasm] -> Pyruvate [cytosol] + Salicin 6-phosphate [cytosol]

253. D-glucitol diffusion extracellular to periplasm
   D-glucitol [extracellular space] <-> D-glucitol [periplasm]

254. D sorbitol transport via PEPPyr PTS, periplasmatic
   Phosphoenolpyruvate [cytosol] + D-glucitol [periplasm] -> Pyruvate [cytosol] + D-Sorbitol 6-phosphate [cytosol]

255. selenite diffusion extracellular to periplasm
   selenite [extracellular space] <-> selenite [periplasm]

256. selenate diffusion extracellular to periplasm
   selenate [extracellular space] <-> selenate [periplasm]

257. L-serine diffusion extracellular to periplasm
   L-serine [extracellular space] <-> L-serine [periplasm]

258. Major Facilitator (Mfs) Tcdb:2.A.18.8.1, periplasmatic
   proton [periplasm] + L-serine [periplasm] -> proton [cytosol] + L-serine [cytosol]

259. Major Facilitator (Mfs) Tcdb:2.A.1.44.1, periplasmatic
   L-serine [periplasm] <-> L-serine [cytosol]

260. Siroheme diffusion extracellular to periplasm
   Siroheme [extracellular space] <-> Siroheme [periplasm]

261. Siroheme transport via ABC system, periplasmatic
   ATP [cytosol] + Water [cytosol] + Siroheme [periplasm] -> ADP [cytosol] + proton [cytosol] + hydrogenphosphate [cytosol] + Siroheme [cytosol]

262. sulfate diffusion extracellular to periplasm
   sulfate [extracellular space] <-> sulfate [periplasm]

263. sulfate transport via ABC system, periplasmatic, EC 3.6.3.25
   ATP [cytosol] + Water [cytosol] + sulfate [periplasm] -> ADP [cytosol] + proton [cytosol] + hydrogenphosphate [cytosol] + sulfate [cytosol]

264. Spermidine diffusion extracellular to periplasm
   Spermidine [extracellular space] <-> Spermidine [periplasm]

265. spermidine transport via ABC system, periplasmatic, EC 3.6.3.31
   ATP [cytosol] + Water [cytosol] + Spermidine [periplasm] -> ADP [cytosol] + proton [cytosol] + hydrogenphosphate [cytosol] + Spermidine [cytosol]

266. Succinate diffusion extracellular to periplasm
   Succinate [extracellular space] <-> Succinate [periplasm]

267. succinate transport via proton symport, periplasmatic
   proton [periplasm] + Succinate [periplasm] <-> proton [cytosol] + Succinate [cytosol]

268. Sucrose diffusion extracellular to periplasm
   Sucrose [extracellular space] <-> Sucrose [periplasm]

269. sucrose transport via PEP:Pyr PTS, periplasmatic
   Phosphoenolpyruvate [cytosol] + Sucrose [periplasm] -> Pyruvate [cytosol] + Sucrose 6-phosphate [cytosol]

270. Taurine diffusion extracellular to periplasm
   Taurine [extracellular space] <-> Taurine [periplasm]

271. Taurocholate diffusion extracellular to periplasm
   taurocholate [extracellular space] <-> taurocholate [periplasm]

272. taurochenodeoxycholate diffusion extracellular to periplasm
   taurochenodeoxycholate [extracellular space] <-> taurochenodeoxycholate [periplasm]

273. Taurodeoxycholic acid diffusion extracellular to periplasm
   Taurodeoxycholic acid [extracellular space] <-> Taurodeoxycholic acid [periplasm]

274. Thiamin diffusion extracellular to periplasm
   Thiamin [extracellular space] <-> Thiamin [periplasm]

275. thiamine transport via ABC system, periplasmatic
   ATP [cytosol] + Water [cytosol] + Thiamin [periplasm] -> ADP [cytosol] + proton [cytosol] + hydrogenphosphate [cytosol] + Thiamin [cytosol]

276. L-threonine diffusion extracellular to periplasm
   L-threonine [extracellular space] <-> L-threonine [periplasm]

277. L-threonine reversible transport via proton symport, periplasmatic
   proton [periplasm] + L-threonine [periplasm] <-> proton [cytosol] + L-threonine [cytosol]

278. Trimethylamine N-oxide diffusion extracellular to periplasm
   Trimethylamine N-oxide [extracellular space] <-> Trimethylamine N-oxide [periplasm]

279. trimethylamine diffusion extracellular to periplasm
   trimethylamine [extracellular space] <-> trimethylamine [periplasm]

280. Trehalose diffusion extracellular to periplasm
   Trehalose [extracellular space] <-> Trehalose [periplasm]

281. trehalose transport via PEP:Pyr PTS, periplasmatic, EC 2.7.1.69
   Phosphoenolpyruvate [cytosol] + Trehalose [periplasm] -> Pyruvate [cytosol] + alpha,alpha-Trehalose 6-phosphate [cytosol]

282. L-tryptophan diffusion extracellular to periplasm
   L-tryptophan [extracellular space] <-> L-tryptophan [periplasm]

283. L-tryptophan reversible transport via proton symport, periplasmatic
   proton [periplasm] + L-tryptophan [periplasm] <-> proton [cytosol] + L-tryptophan [cytosol]

284. thiosulfate(2-) diffusion extracellular to periplasm
   thiosulfate(2-) [extracellular space] <-> thiosulfate(2-) [periplasm]

285. thiosulfate transport via ABC system, periplasmatic, EC 3.6.3.25
   ATP [cytosol] + Water [cytosol] + thiosulfate(2-) [periplasm] -> ADP [cytosol] + proton [cytosol] + hydrogenphosphate [cytosol] + thiosulfate(2-) [cytosol]

286. tetradecanoate (n-C14:0) diffusion extracellular to periplasm
   tetradecanoate (n-C14:0) [extracellular space] <-> tetradecanoate (n-C14:0) [periplasm]

287. Tetradecanoate transport via proton symport, periplasmatic
   proton [periplasm] + tetradecanoate (n-C14:0) [periplasm] -> proton [cytosol] + tetradecanoate (n-C14:0) [cytosol]

288. L-tyrosine diffusion extracellular to periplasm
   L-tyrosine [extracellular space] <-> L-tyrosine [periplasm]

289. L-tyrosine reversible transport via proton symport, periplasmatic
   proton [periplasm] + L-tyrosine [periplasm] <-> proton [cytosol] + L-tyrosine [cytosol]

290. uracil diffusion extracellular to periplasm
   uracil [extracellular space] <-> uracil [periplasm]

291. uracil transport in via proton symport, periplasmatic
   proton [periplasm] + uracil [periplasm] -> proton [cytosol] + uracil [cytosol]

292. Urea diffusion extracellular to periplasm
   Urea [extracellular space] <-> Urea [periplasm]

293. Urea Transport via Facilitate Diffusion, periplasmatic
   Urea [periplasm] <-> Urea [cytosol]

294. L-valine diffusion extracellular to periplasm
   L-valine [extracellular space] <-> L-valine [periplasm]

295. L-valine reversible transport via proton symport, periplasmatic
   proton [periplasm] + L-valine [periplasm] <-> proton [cytosol] + L-valine [cytosol]

296. L-Valine Transport in via Sodium Symport, periplasmatic
   Sodium [periplasm] + L-valine [periplasm] -> Sodium [cytosol] + L-valine [cytosol]

297. Xanthine diffusion extracellular to periplasm
   Xanthine [extracellular space] <-> Xanthine [periplasm]

298. xanthine transport in via proton symport, periplasmatic
   proton [periplasm] + Xanthine [periplasm] -> proton [cytosol] + Xanthine [cytosol]

299. aldehydo-D-xylose diffusion extracellular to periplasm
   aldehydo-D-xylose [extracellular space] <-> aldehydo-D-xylose [periplasm]

300. D-xylose transport via ABC system, periplasmatic
   ATP [cytosol] + Water [cytosol] + aldehydo-D-xylose [periplasm] -> ADP [cytosol] + proton [cytosol] + hydrogenphosphate [cytosol] + aldehydo-D-xylose [cytosol]

301. Zinc diffusion extracellular to periplasm
   Zinc [extracellular space] <-> Zinc [periplasm]

302. zinc transport via ABC system, periplasmatic, EC 3.6.3.5
   ATP [cytosol] + Water [cytosol] + Zinc [periplasm] -> ADP [cytosol] + proton [cytosol] + hydrogenphosphate [cytosol] + Zinc [cytosol]

Subsystem: Transport, periplasmatic